E. coli iJR904 (bioasp/meneco-pp): Transport
Organism: an organism or community that the file does not name
49 reactions.
The model file names no subsystems; reactions are grouped by the subsystem or pathway that their identifiers have in BiGG, VMH, KEGG or MetaCyc, so a group may be only a fragment of its pathway.

1. N-Acetyl-D-glucosamine transport via PEP:Pyr PTS (ACGApts)
   N-Acetyl-D-glucosamine [extraorganism] + Phosphoenolpyruvate [cytosol] => Pyruvate [cytosol] + N-Acetyl-D-glucosamine 6-phosphate [cytosol]

2. L-alanine transport via ABC system (ALAabc)
   ala-L [extraorganism] + ATP C10H12N5O13P3 [cytosol] + H2O [cytosol] => ADP C10H12N5O10P2 [cytosol] + H+ [cytosol] + ala-L [cytosol] + Phosphate [cytosol]

3. L-arabinose transport via ABC system (ARBabc), EC 3.6.3.17
   arab-L [extraorganism] + ATP C10H12N5O13P3 [cytosol] + H2O [cytosol] => ADP C10H12N5O10P2 [cytosol] + H+ [cytosol] + Phosphate [cytosol] + arab-L [cytosol]

4. L-arabinose transport via proton symport (ARBt2r)
   arab-L [extraorganism] + H+ [extraorganism] <=> H+ [cytosol] + arab-L [cytosol]

5. L asparagine reversible transport via proton symport (ASNt2r)
   asn-L [extraorganism] + H+ [extraorganism] <=> H+ [cytosol] + asn-L [cytosol]

6. Choline transport via ABC system (CHLabc)
   ATP C10H12N5O13P3 [cytosol] + Choline C5H14NO [extraorganism] + H2O [cytosol] => Choline C5H14NO [cytosol] + ADP C10H12N5O10P2 [cytosol] + H+ [cytosol] + Phosphate [cytosol]

7. L-cysteine transport via ABC system (CYSabc), EC 3.6.3.21
   ATP C10H12N5O13P3 [cytosol] + cys-L [extraorganism] + H2O [cytosol] => ADP C10H12N5O10P2 [cytosol] + H+ [cytosol] + cys-L [cytosol] + Phosphate [cytosol]

8. Cytidine transport in via proton symport (CYTDt2)
   Cytidine [extraorganism] + H+ [extraorganism] => H+ [cytosol] + Cytidine [cytosol]

9. D-alanine transport via proton symport (DALAt2r)
   ala-D [extraorganism] + H+ [extraorganism] <=> H+ [cytosol] + ala-D [cytosol]

10. Dihydroxyacetone transport via facilitated diffusion (DHAt)
   Dihydroxyacetone [extraorganism] <=> Dihydroxyacetone [cytosol]

11. D-fructose transport via PEP:Pyr PTS (FRUpts)
   D-Fructose [extraorganism] + Phosphoenolpyruvate [cytosol] => Pyruvate [cytosol] + D-Fructose 1-phosphate [cytosol]

12. Galactitol transport via PEP:Pyr PTS (GALTpts)
   Galactitol [extraorganism] + Phosphoenolpyruvate [cytosol] => Pyruvate [cytosol] + Galactitol 1-phosphate [cytosol]

13. D-galacturonate transport via proton symport, reversible (GALURt2r)
   D-Galacturonate [extraorganism] + H+ [extraorganism] <=> D-Galacturonate [cytosol] + H+ [cytosol]

14. D-galactose transport via ABC system (GALabc), EC 3.6.3.17
   ATP C10H12N5O13P3 [cytosol] + D-Galactose [extraorganism] + H2O [cytosol] => ADP C10H12N5O10P2 [cytosol] + H+ [cytosol] + D-Galactose [cytosol] + Phosphate [cytosol]

15. D galactose transport in via proton symport (GALt2)
   D-Galactose [extraorganism] + H+ [extraorganism] => H+ [cytosol] + D-Galactose [cytosol]

16. D-glucosamine transport via PEP:Pyr PTS (GAMpts)
   D-Glucosamine [extraorganism] + Phosphoenolpyruvate [cytosol] => Pyruvate [cytosol] + D-Glucosamine 6-phosphate [cytosol]

17. L-glutamate transport via ABC system (GLUabc), EC 3.6.3.21
   ATP C10H12N5O13P3 [cytosol] + glu-L [extraorganism] + H2O [cytosol] => ADP C10H12N5O10P2 [cytosol] + H+ [cytosol] + glu-L [cytosol] + Phosphate [cytosol]

18. Na+/glutamate symport (GLUt4)
   glu-L [extraorganism] + Sodium [extraorganism] => glu-L [cytosol] + Sodium [cytosol]

19. Glycerol-3-phosphate : phosphate antiporter (GLYC3Pt6)
   Glycerol 3-phosphate [extraorganism] + Phosphate [cytosol] => Phosphate [extraorganism] + Glycerol 3-phosphate [cytosol]

20. Hexadecanoate transport via proton symport (HDCAt2)
   H+ [extraorganism] + Hexadecanoate (n-C16:0) [extraorganism] => H+ [cytosol] + Hexadecanoate (n-C16:0) [cytosol]

21. L-histidine transport via ABC system (HISabc), EC 3.6.3.21
   ATP C10H12N5O13P3 [cytosol] + H2O [cytosol] + his-L [extraorganism] => ADP C10H12N5O10P2 [cytosol] + H+ [cytosol] + his-L [cytosol] + Phosphate [cytosol]

22. L isoleucine reversible transport via proton symport (ILEt2r)
   H+ [extraorganism] + ile-L [extraorganism] <=> H+ [cytosol] + ile-L [cytosol]

23. Inosine transport in via proton symport (INSt2)
   H+ [extraorganism] + Inosine [extraorganism] => H+ [cytosol] + Inosine [cytosol]

24. L leucine reversible transport via proton symport (LEUt2r)
   H+ [extraorganism] + leu-L [extraorganism] <=> leu-L [cytosol] + H+ [cytosol]

25. Maltohexaose transport via ABC system (MALTHXabc)
   ATP C10H12N5O13P3 [cytosol] + H2O [cytosol] + Maltohexaose [extraorganism] => Maltohexaose [cytosol] + ADP C10H12N5O10P2 [cytosol] + H+ [cytosol] + Phosphate [cytosol]

26. Maltotriose transport via ABC system (MALTTRabc), EC 3.6.3
   ATP C10H12N5O13P3 [cytosol] + H2O [cytosol] + Maltotriose C18H32O16 [extraorganism] => ADP C10H12N5O10P2 [cytosol] + Maltotriose C18H32O16 [cytosol] + H+ [cytosol] + Phosphate [cytosol]

27. Maltose transport via ABC system (MALTabc), EC 3.6.3.19
   ATP C10H12N5O13P3 [cytosol] + H2O [cytosol] + Maltose C12H22O11 [extraorganism] => ADP C10H12N5O10P2 [cytosol] + H+ [cytosol] + Phosphate [cytosol] + Maltose C12H22O11 [cytosol]

28. Maltose transport via PEP:Pyr PTS (MALTpts)
   Maltose C12H22O11 [extraorganism] + Phosphoenolpyruvate [cytosol] => Pyruvate [cytosol] + Maltose 6'-phosphate [cytosol]

29. D-mannose transport via PEP:Pyr PTS (MANpts)
   D-Mannose [extraorganism] + Phosphoenolpyruvate [cytosol] => Pyruvate [cytosol] + D-Mannose 6-phosphate [cytosol]

30. D-methionine transport via ABC system (METDabc)
   ATP C10H12N5O13P3 [cytosol] + H2O [cytosol] + met-D [extraorganism] => ADP C10H12N5O10P2 [cytosol] + H+ [cytosol] + Phosphate [cytosol] + met-D [cytosol]

31. Sodium proton antiporter (H:NA is 2) (NAt3_2)
   2 H+ [extraorganism] + Sodium [cytosol] => 2 H+ [cytosol] + Sodium [extraorganism]

32. Nitrate transport in via nitrite antiport (NO3t7)
   Nitrite [cytosol] + Nitrate [extraorganism] => Nitrate [cytosol] + Nitrite [extraorganism]

33. Octadecanoate transport via proton symport (OCDCAt2)
   H+ [extraorganism] + Octadecanoate (n-C18:0) [extraorganism] => H+ [cytosol] + Octadecanoate (n-C18:0) [cytosol]

34. L-proline transport via ABC system (PROabc)
   ATP C10H12N5O13P3 [cytosol] + H2O [cytosol] + pro-L [extraorganism] => ADP C10H12N5O10P2 [cytosol] + pro-L [cytosol] + H+ [cytosol] + Phosphate [cytosol]

35. Putrescine transport via ABC system (PTRCabc), EC 3.6.3.31
   ATP C10H12N5O13P3 [cytosol] + H2O [cytosol] + Putrescine [extraorganism] => Putrescine [cytosol] + ADP C10H12N5O10P2 [cytosol] + H+ [cytosol] + Phosphate [cytosol]

36. D-ribose transport via ABC system (RIBabc), EC 3.6.3.17
   ATP C10H12N5O13P3 [cytosol] + H2O [cytosol] + rib-D [extraorganism] => ADP C10H12N5O10P2 [cytosol] + H+ [cytosol] + rib-D [cytosol] + Phosphate [cytosol]

37. Taurine transport via ABC system (TAURabc), EC 3.6.3.36
   ATP C10H12N5O13P3 [cytosol] + H2O [cytosol] + Taurine C2H7NO3S [extraorganism] => ADP C10H12N5O10P2 [cytosol] + H+ [cytosol] + Taurine C2H7NO3S [cytosol] + Phosphate [cytosol]

38. Thymidine transport in via proton symport (THMDt2)
   H+ [extraorganism] + Thymidine C10H14N2O5 [extraorganism] => Thymidine C10H14N2O5 [cytosol] + H+ [cytosol]

39. Thiamine transport via ABC system (THMabc)
   ATP C10H12N5O13P3 [cytosol] + H2O [cytosol] + Thiamin [extraorganism] => ADP C10H12N5O10P2 [cytosol] + H+ [cytosol] + Thiamin [cytosol] + Phosphate [cytosol]

40. L threonine reversible transport via proton symport (THRt2r)
   H+ [extraorganism] + thr-L [extraorganism] <=> thr-L [cytosol] + H+ [cytosol]

41. Trehalose transport via PEP:Pyr PTS (TREpts), EC 2.7.1.69
   Phosphoenolpyruvate [cytosol] + Trehalose [extraorganism] => Alpha,alpha'-Trehalose 6-phosphate [cytosol] + Pyruvate [cytosol]

42. L tryptophan reversible transport via proton symport (TRPt2r)
   H+ [extraorganism] + trp-L [extraorganism] <=> trp-L [cytosol] + H+ [cytosol]

43. Thiosulfate transport via ABC system (TSULabc), EC 3.6.3.25
   ATP C10H12N5O13P3 [cytosol] + H2O [cytosol] + Thiosulfate [extraorganism] => ADP C10H12N5O10P2 [cytosol] + H+ [cytosol] + Phosphate [cytosol] + Thiosulfate [cytosol]

44. Tetradecanoate transport via proton symport (TTDCAt2)
   H+ [extraorganism] + Tetradecanoate (n-C14:0) [extraorganism] => H+ [cytosol] + Tetradecanoate (n-C14:0) [cytosol]

45. L tyrosine reversible transport via proton symport (TYRt2r)
   H+ [extraorganism] + tyr-L [extraorganism] <=> tyr-L [cytosol] + H+ [cytosol]

46. Uracil transport in via proton symport (URAt2)
   H+ [extraorganism] + Uracil [extraorganism] => H+ [cytosol] + Uracil [cytosol]

47. L-valine transport via ABC system (VALabc)
   ATP C10H12N5O13P3 [cytosol] + H2O [cytosol] + val-L [extraorganism] => ADP C10H12N5O10P2 [cytosol] + H+ [cytosol] + val-L [cytosol] + Phosphate [cytosol]

48. D-xylose transport via ABC system (XYLabc)
   ATP C10H12N5O13P3 [cytosol] + H2O [cytosol] + xyl-D [extraorganism] => ADP C10H12N5O10P2 [cytosol] + H+ [cytosol] + xyl-D [cytosol] + Phosphate [cytosol]

49. D-xylose transport in via proton symport (XYLt2)
   H+ [extraorganism] + xyl-D [extraorganism] => H+ [cytosol] + xyl-D [cytosol]